One subsystem of Path2Models BMID000000141468, a genome-scale metabolic model of Caenorhabditis elegans: 13 reactions and 12 genes.
The model assigns no subsystems; reactions are grouped by the KEGG pathway of their KEGG reaction, so a group may be only a fragment of its pathway. Arrows are two-way because the pipeline did not curate directions.

1. 1-Acyl-glycerone-3-phosphate:long-chain-alcohol O-3-phospho-2-oxopropanyltransferase, EC 2.5.1.26
   1-acylglycerone 3-phosphate + fatty alcohol <-> Long-chain acid anion + O-alkylglycerone phosphate  (intracellular)
   Genes: CELE_Y50D7A_7

2. 1-Alkyl-2-acyl-sn-glycero-3-phosphate phosphohydrolase, EC 3.1.3.4
   H2O + 2-Acyl-1-alkyl-sn-glycero-3-phosphate <-> 2 H(+) + phosphate + 1-alkyl-2-acyl-sn-glycerol  (intracellular)
   Genes: CELE_F53C3_13

3. CDPethanolamine:1-alkyl-2-acylglycerol ethanolaminephosphotransferase, EC 2.7.8.1
   CDP-ethanolamine(1-) + 1-alkyl-2-acyl-sn-glycerol <-> CMP + 1-alkyl-2-acyl-sn-glycero-3-phosphoethanolamine  (intracellular)
   Genes: CELE_F54D7_2

4. 1-Alkyl-2-acetyl-sn-glycero-3-phosphocholine acetohydrolase, EC 3.1.1.47
   H(+) + 1-alkyl-sn-glycero-3-phosphocholine + acetate <-> 1-alkyl-2-acetyl-sn-glycero-3-phosphocholine + H2O  (intracellular)
   Genes: CELE_C52B9_7 or CELE_T03F6_5 or CELE_W03G9_6

5. Acetyl-CoA:1-alkyl-sn-glycero-3-phosphocholine 2-O-acetyltransferase, EC 2.3.1.67
   1-alkyl-sn-glycero-3-phosphocholine + acetyl-CoA(4-) <-> CoA + 1-alkyl-2-acetyl-sn-glycero-3-phosphocholine  (intracellular)
   Genes: CELE_C52B9_7 or CELE_T03F6_5 or CELE_W03G9_6

6. Plasmanylcholine 2-acylhydrolase, EC 3.1.1.4
   1-alkyl-sn-glycero-3-phosphocholine + fatty acid anion <-> 2-acyl-1-alkyl-sn-glycero-3-phosphocholine + H2O  (intracellular)
   Genes: CELE_C07E3_9 or CELE_F47A4_5 or CELE_W07A8_2

7. Acyl-CoA:1-alkyl-sn-glycero-3-phosphocholine O-acyltransferase, EC 2.3.1.23, 2.3.1.63
   1-alkyl-sn-glycero-3-phosphocholine + acyl-CoA <-> CoA + 2-acyl-1-alkyl-sn-glycero-3-phosphocholine  (intracellular)
   Genes: CELE_C07E3_9 or CELE_F47A4_5 or CELE_W07A8_2

8. Plasmenylethanolamine 2-acylhydrolase, EC 3.1.1.4
   1-(alk-1-enyl)-sn-glycero-3-phosphoethanolamine + fatty acid anion <-> 1-(alk-1-enyl)-2-acyl-sn-glycero-3-phosphoethanolamine + H2O  (intracellular)
   Genes: CELE_C07E3_9 or CELE_F47A4_5 or CELE_W07A8_2

9. R07384, EC 2.7.8.1
   H(+) + 1-(alk-1-enyl)-2-acyl-sn-glycero-3-phosphoethanolamine + CMP <-> 1-O-(alk-1-enyl)-2-O-acylglycerol + CDP-ethanolamine(1-)  (intracellular)
   Genes: CELE_F54D7_2

10. Plasmenylethanolamine ethanolamine phosphohydrolase, EC 3.1.4.3
   H(+) + phosphoethanolamine + 1-O-(alk-1-enyl)-2-O-acylglycerol <-> 1-(alk-1-enyl)-2-acyl-sn-glycero-3-phosphoethanolamine + H2O  (intracellular)
   Genes: CELE_F54D7_2

11. R07385, EC 3.1.4.4
   H(+) + 1-(alk-1-enyl)-2-acyl-sn-glycero-3-phosphoethanolamine + H2O <-> ethanolamine + 2-Acyl-1-(1-alkenyl)-sn-glycero-3-phosphate  (intracellular)
   Genes: CELE_C04G6_3 or CELE_F09G2_8

12. Acyl-CoA:1-alkenylglycerophosphoethanolamine O-acyltransferase, EC 2.3.1.121
   CoA + 1-(alk-1-enyl)-2-acyl-sn-glycero-3-phosphoethanolamine <-> acyl-CoA + 1-(alk-1-enyl)-sn-glycero-3-phosphoethanolamine  (intracellular)
   Genes: CELE_C07E3_9 or CELE_F47A4_5 or CELE_W07A8_2

13. Lysoplasmalogen ethanolamine phosphohydrolase, EC 3.1.4.-
   H2O + 1-(alk-1-enyl)-sn-glycero-3-phosphoethanolamine <-> H(+) + phosphoethanolamine + 1-(1-Alkenyl)-sn-glycerol  (intracellular)
   Genes: CELE_T03G6_3

Genes: CELE_Y50D7A_7, CELE_F53C3_13, CELE_F54D7_2, CELE_C52B9_7, CELE_T03F6_5, CELE_W03G9_6, CELE_C07E3_9, CELE_F47A4_5, CELE_W07A8_2, CELE_C04G6_3, CELE_F09G2_8, CELE_T03G6_3

Subsystem: Ether lipid metabolism